Beta oxidation of unsaturated fatty acids (n-9) (peroxisomal) in Homo sapiens
Subsystem of Generic genome-scale metabolic model of Homo sapiens (QuantitativeBiology/ai-hackathon-humangem), a genome-scale metabolic model of Homo sapiens. It holds 38 reactions and 9 genes.

1. medium-chain acyl-CoA dehydrogenase (palmitoleoyl-CoA), EC 1.3.8.7, 1.3.8.8, 1.3.8.9, 1.3.3.6
   FAD + palmitoleoyl-CoA ⇌ FADH2 + trans,cis-hexadeca-2,9-dienoyl-CoA  (peroxisome)
   Genes: ACOX3 or ACOX1
   Evidence: PMID 1047780, 11135616, 8973539

2. enoyl-CoA hydratase (trans,cis-hexadeca-2,9-dienoyl-CoA), EC 4.2.1.17
   H2O + trans,cis-hexadeca-2,9-dienoyl-CoA → (S)-3-hydroxypalmitoleoyl-CoA  (peroxisome)
   Genes: HADHA and EHHADH and ECI1 and ECI2
   Evidence: PMID 9920399, 10407780, 9568246, 7923814

3. 3-hydroxyacyl-CoA dehydrogenase ((S)-3-hydroxypalmitoleoyl-CoA), EC 1.1.1.35, 1.1.1.211
   (S)-3-hydroxypalmitoleoyl-CoA + NAD+ → 3-oxopalmitoleoyl-CoA + H+ + NADH  (peroxisome)
   Genes: ACAA1 and EHHADH and HSD17B4
   Evidence: PMID 7923814, 8319713, 11427448, 9920399

4. acetyl-CoA C-acyltransferase (3-oxopalmitoleoyl-CoA), EC 2.3.1.16
   3-oxopalmitoleoyl-CoA + CoA → (7Z)-tetradecenoyl-CoA + acetyl-CoA  (peroxisome)
   Genes: ACAA1 and MYO5B
   Evidence: PMID 7923814, 9920399, 9568246

5. medium-chain acyl-CoA dehydrogenase ((7Z)-tetradecenoyl-CoA), EC 1.3.8.7, 1.3.8.8, 1.3.8.9, 1.3.3.6
   (7Z)-tetradecenoyl-CoA + FAD ⇌ FADH2 + trans,cis-myristo-2,7-dienoyl-CoA  (peroxisome)
   Genes: ACOX3 or ACOX1
   Evidence: PMID 1047780, 11135616, 8973539

6. enoyl-CoA hydratase (trans,cis-myristo-2,7-dienoyl-CoA), EC 4.2.1.17
   H2O + trans,cis-myristo-2,7-dienoyl-CoA → cis-(3S)-hydroxytetradec-7-enoyl-CoA  (peroxisome)
   Genes: HADHA and EHHADH and ECI1 and ECI2
   Evidence: PMID 9568246, 7923814, 9920399, 10407780

7. 3-hydroxyacyl-CoA dehydrogenase (cis-(3S)-hydroxytetradec-7-enoyl-CoA), EC 1.1.1.35, 1.1.1.211
   cis-(3S)-hydroxytetradec-7-enoyl-CoA + NAD+ → 3-oxomyrist-7-enoyl-CoA + H+ + NADH  (peroxisome)
   Genes: ACAA1 and EHHADH and HSD17B4
   Evidence: PMID 8319713, 11427448, 9920399, 7923814

8. acetyl-CoA C-acyltransferase (3-oxomyrist-7-enoyl-CoA), EC 2.3.1.16
   3-oxomyrist-7-enoyl-CoA + CoA → (5Z)-dodecenoyl-CoA + acetyl-CoA  (peroxisome)
   Genes: ACAA1 and MYO5B
   Evidence: PMID 9920399, 9568246, 7923814

9. Delta(3)-Delta(2)-enoyl-CoA isomerase ((2E)-dodecenoyl-CoA), EC 5.3.3.8
   (2E)-dodecenoyl-CoA ⇌ (5Z)-dodecenoyl-CoA  (peroxisome)
   Genes: HADHA and EHHADH and ECI1 and ECI2

10. acyl-CoA oxidase (hexacosenoyl-CoA), EC 1.3.3.6
   FAD + hexacosenoyl-CoA → FADH2 + trans,cis-2,17-hexacosadienoyl-CoA  (peroxisome)
   Genes: ACOX3 or ACOX1

11. enoyl-CoA hydratase (trans,cis-2,17-hexacosadienoyl-CoA), EC 4.2.1.17
   H2O + trans,cis-2,17-hexacosadienoyl-CoA → 3(S)-hydroxy-hexacosenoyl-CoA  (peroxisome)
   Genes: HADHA and EHHADH and ECI1 and ECI2

12. 3-hydroxyacyl-CoA dehydrogenase (3(S)-hydroxy-hexacosenoyl-CoA), EC 1.1.1.35, 1.1.1.211
   3(S)-hydroxy-hexacosenoyl-CoA + NAD+ → 3-oxo-hexacosenoyl-CoA + H+ + NADH  (peroxisome)
   Genes: ACAA1 and EHHADH and HSD17B4

13. acetyl-CoA C-acyltransferase (3-oxo-hexacosenoyl-CoA), EC 2.3.1.16
   3-oxo-hexacosenoyl-CoA + CoA → (15Z)-tetracosenoyl-CoA + acetyl-CoA  (peroxisome)
   Genes: ACAA1 and MYO5B

14. acyl-CoA oxidase ((15Z)-tetracosenoyl-CoA), EC 1.3.3.6
   (15Z)-tetracosenoyl-CoA + FAD → FADH2 + trans,cis-2,15-tetracosadienoyl-CoA  (peroxisome)
   Genes: ACOX3 or ACOX1

15. enoyl-CoA hydratase (trans,cis-2,15-tetracosadienoyl-CoA), EC 4.2.1.17
   H2O + trans,cis-2,15-tetracosadienoyl-CoA → 3(S)-hydroxy-cis-15-tetracosaenoyl-CoA  (peroxisome)
   Genes: HADHA and EHHADH and ECI1 and ECI2

16. 3-hydroxyacyl-CoA dehydrogenase (3(S)-hydroxy-cis-15-tetracosaenoyl-CoA), EC 1.1.1.35, 1.1.1.211
   3(S)-hydroxy-cis-15-tetracosaenoyl-CoA + NAD+ → 3-oxo-cis-15-tetracosaenoyl-CoA + H+ + NADH  (peroxisome)
   Genes: ACAA1 and EHHADH and HSD17B4

17. acetyl-CoA C-acyltransferase (3-oxo-cis-15-tetracosaenoyl-CoA), EC 2.3.1.16
   3-oxo-cis-15-tetracosaenoyl-CoA + CoA → (13Z)-docosenoyl-CoA + acetyl-CoA  (peroxisome)
   Genes: ACAA1 and MYO5B

18. acyl-CoA oxidase ((13Z)-docosenoyl-CoA), EC 1.3.3.6
   (13Z)-docosenoyl-CoA + FAD → FADH2 + trans,cis-2,13-docosadienoyl-CoA  (peroxisome)
   Genes: ACOX3 or ACOX1

19. enoyl-CoA hydratase (trans,cis-2,13-docosadienoyl-CoA), EC 4.2.1.17
   H2O + trans,cis-2,13-docosadienoyl-CoA → 3(S)-hydroxy-13-cis-docosenoyl-CoA  (peroxisome)
   Genes: HADHA and EHHADH and ECI1 and ECI2

20. 3-hydroxyacyl-CoA dehydrogenase (3(S)-hydroxy-13-cis-docosenoyl-CoA), EC 1.1.1.35, 1.1.1.211
   3(S)-hydroxy-13-cis-docosenoyl-CoA + NAD+ → 3-oxo-13cis-docosenoyl-CoA + H+ + NADH  (peroxisome)
   Genes: ACAA1 and EHHADH and HSD17B4

21. acetyl-CoA C-acyltransferase (3-oxo-13cis-docosenoyl-CoA), EC 2.3.1.16
   3-oxo-13cis-docosenoyl-CoA + CoA → (11Z)-eicosenoyl-CoA + acetyl-CoA  (peroxisome)
   Genes: ACAA1 and MYO5B

22. acyl-CoA oxidase ((11Z)-eicosenoyl-CoA), EC 1.3.3.6
   (11Z)-eicosenoyl-CoA + FAD → FADH2 + trans,cis-2,11-eicosadienoyl-CoA  (peroxisome)
   Genes: ACOX3 or ACOX1

23. enoyl-CoA hydratase (trans,cis-2,11-eicosadienoyl-CoA), EC 4.2.1.17
   H2O + trans,cis-2,11-eicosadienoyl-CoA → 3(S)-hydroxy-11-cis-eicosenoyl-CoA  (peroxisome)
   Genes: HADHA and EHHADH and ECI1 and ECI2

24. 3-hydroxyacyl-CoA dehydrogenase (3(S)-hydroxy-11-cis-eicosenoyl-CoA), EC 1.1.1.35, 1.1.1.211
   3(S)-hydroxy-11-cis-eicosenoyl-CoA + NAD+ → 3-oxo-11-cis-eicosenoyl-CoA + H+ + NADH  (peroxisome)
   Genes: ACAA1 and EHHADH and HSD17B4

25. acetyl-CoA C-acyltransferase (3-oxo-11-cis-eicosenoyl-CoA), EC 2.3.1.16
   3-oxo-11-cis-eicosenoyl-CoA + CoA → acetyl-CoA + oleoyl-CoA  (peroxisome)
   Genes: ACAA1 and MYO5B

26. acyl-CoA oxidase (oleoyl-CoA), EC 1.3.3.6
   FAD + oleoyl-CoA → FADH2 + trans,cis-octadeca-2,9-dienoyl-CoA  (peroxisome)
   Genes: ACOX3 or ACOX1

27. enoyl-CoA hydratase (trans,cis-octadeca-2,9-dienoyl-CoA), EC 4.2.1.17
   H2O + trans,cis-octadeca-2,9-dienoyl-CoA → (S)-3-hydroxyoleyleoyl-CoA  (peroxisome)
   Genes: HADHA and EHHADH and ECI1 and ECI2

28. 3-hydroxyacyl-CoA dehydrogenase ((S)-3-hydroxyoleyleoyl-CoA), EC 1.1.1.35, 1.1.1.211
   (S)-3-hydroxyoleyleoyl-CoA + NAD+ → 3-oxooleoyl-CoA + H+ + NADH  (peroxisome)
   Genes: ACAA1 and EHHADH and HSD17B4

29. acetyl-CoA C-acyltransferase (3-oxooleoyl-CoA), EC 2.3.1.16
   3-oxooleoyl-CoA + CoA → 7-hexadecenoyl-CoA + acetyl-CoA  (peroxisome)
   Genes: ACAA1 and MYO5B

30. acyl-CoA oxidase (7-hexadecenoyl-CoA), EC 1.3.3.6
   7-hexadecenoyl-CoA + FAD → FADH2 + trans,cis-hexadeca-2,7-dienoyl-CoA  (peroxisome)
   Genes: ACOX3 or ACOX1
   Evidence: PMID 1047780, 8973539, 11135616

31. enoyl-CoA hydratase (trans,cis-hexadeca-2,7-dienoyl-CoA), EC 4.2.1.17
   H2O + trans,cis-hexadeca-2,7-dienoyl-CoA → (S)-3-hydroxy-7-hexadecenoyl-CoA  (peroxisome)
   Genes: HADHA and EHHADH and ECI1 and ECI2
   Evidence: PMID 9920399, 10407780, 9568246, 7923814

32. 3-hydroxyacyl-CoA dehydrogenase ((S)-3-hydroxy-7-hexadecenoyl-CoA), EC 1.1.1.35, 1.1.1.211
   (S)-3-hydroxy-7-hexadecenoyl-CoA + NAD+ → 3-oxo-7-hexadecenoyl-CoA + H+ + NADH  (peroxisome)
   Genes: ACAA1 and EHHADH and HSD17B4
   Evidence: PMID 7923814, 8319713, 11427448, 9920399

33. acetyl-CoA C-acyltransferase (3-oxo-7-hexadecenoyl-CoA), EC 2.3.1.16
   3-oxo-7-hexadecenoyl-CoA + CoA → 5-tetradecenoyl-CoA + acetyl-CoA  (peroxisome)
   Genes: ACAA1 and MYO5B
   Evidence: PMID 7923814, 9920399, 9568246

34. acyl-CoA oxidase (5-tetradecenoyl-CoA), EC 1.3.3.6
   5-tetradecenoyl-CoA + FAD → FADH2 + trans,cis-myristo-2,5-dienoyl-CoA  (peroxisome)
   Genes: ACOX3 or ACOX1
   Evidence: PMID 1047780, 8973539, 11135616

35. enoyl-CoA hydratase (trans,cis-myristo-2,5-dienoyl-CoA), EC 4.2.1.17
   H2O + trans,cis-myristo-2,5-dienoyl-CoA → cis-(3S)-hydroxytetradec-5-enoyl-CoA  (peroxisome)
   Genes: HADHA and EHHADH and ECI1 and ECI2
   Evidence: PMID 9568246, 7923814, 9920399, 10407780

36. 3-hydroxyacyl-CoA dehydrogenase (cis-(3S)-hydroxytetradec-5-enoyl-CoA), EC 1.1.1.35, 1.1.1.211
   cis-(3S)-hydroxytetradec-5-enoyl-CoA + NAD+ → 3-oxomyrist-5-enoyl-CoA + H+ + NADH  (peroxisome)
   Genes: ACAA1 and EHHADH and HSD17B4
   Evidence: PMID 8319713, 11427448, 9920399, 7923814

37. acetyl-CoA C-acyltransferase (3-oxomyrist-5-enoyl-CoA), EC 2.3.1.16
   3-oxomyrist-5-enoyl-CoA + CoA → (3Z)-dodecenoyl-CoA + acetyl-CoA  (peroxisome)
   Genes: ACAA1 and MYO5B
   Evidence: PMID 9920399, 9568246, 7923814

38. 3-cis-Dodecenoyl-CoA delta3-cis-delta2-trans-isomerase, EC 5.3.3.8
   (2E)-dodecenoyl-CoA ⇌ (3Z)-dodecenoyl-CoA  (peroxisome)
   Genes: HADHA and EHHADH and ECI1 and ECI2
   Evidence: PMID 8486162